output_orthofinder_from_HS (PaulineGHG/aucomana): allantoin degradation IV (anaerobic)
Organism: an organism or community that the file does not name
3 reactions and 5 genes.

1. ureidoglycolate dehydrogenase
   (S)-ureidoglycolate + NAD(P)+ → N-carbamoyl-2-oxoglycine + NAD(P)H + H+  (cytosol)
   Genes: c0631

2. carbamate kinase
   carbamate + ATP ⇌ carbamoyl phosphate + ADP  (cytosol)
   Genes: (c3452) or (c0040) or (c0041) or (c0635)

3. ureidoglycolate dehydrogenase
   (S)-ureidoglycolate + NAD+ → N-carbamoyl-2-oxoglycine + NADH + H+  (cytosol)
   Genes: c0631

Genes: c0631, c3452, c0040, c0041, c0635